Choline-phosphate cytidylyltransferase A (gene PCYT1A, UniProt P49585, HMDBP00755, locus 3q29); also called CCT A, CCT-alpha, CT A, CTP:phosphocholine cytidylyltransferase A, Phosphorylcholine transferase A (part 6 of 15)

Organism: Homo sapiens

Associated metabolites:
PC(20:2(11Z,14Z)/5-iso PGF2VI); PC(20:2(11Z,14Z)/6 keto-PGF1alpha); PC(20:2(11Z,14Z)/LTE4); PC(20:2(11Z,14Z)/PGD1); PC(20:2(11Z,14Z)/PGD2); PC(20:2(11Z,14Z)/PGE1); PC(20:2(11Z,14Z)/PGE2); PC(20:2(11Z,14Z)/PGF1alpha); PC(20:2(11Z,14Z)/PGF2alpha); PC(20:2(11Z,14Z)/PGJ2); PC(20:2(11Z,14Z)/TXB2); PC(20:3(5Z,11Z,14Z)-O(8,9)/14:0); PC(20:3(5Z,11Z,14Z)-O(8,9)/14:1(9Z)); PC(20:3(5Z,11Z,14Z)-O(8,9)/15:0); PC(20:3(5Z,11Z,14Z)-O(8,9)/16:0); PC(20:3(5Z,11Z,14Z)-O(8,9)/16:1(9Z)); PC(20:3(5Z,11Z,14Z)-O(8,9)/17:0); PC(20:3(5Z,11Z,14Z)-O(8,9)/18:0); PC(20:3(5Z,11Z,14Z)-O(8,9)/18:1(11Z)); PC(20:3(5Z,11Z,14Z)-O(8,9)/18:1(9Z)); PC(20:3(5Z,11Z,14Z)-O(8,9)/18:2(9Z,12Z)); PC(20:3(5Z,11Z,14Z)-O(8,9)/18:3(6Z,9Z,12Z)); PC(20:3(5Z,11Z,14Z)-O(8,9)/18:3(9Z,12Z,15Z)); PC(20:3(5Z,11Z,14Z)-O(8,9)/18:4(6Z,9Z,12Z,15Z)); PC(20:3(5Z,11Z,14Z)-O(8,9)/20:0); PC(20:3(5Z,11Z,14Z)-O(8,9)/20:1(11Z)); PC(20:3(5Z,11Z,14Z)-O(8,9)/20:2(11Z,14Z)); PC(20:3(5Z,11Z,14Z)-O(8,9)/20:3(8Z,11Z,14Z)); PC(20:3(5Z,11Z,14Z)-O(8,9)/20:4(5Z,8Z,11Z,14Z)); PC(20:3(5Z,11Z,14Z)-O(8,9)/20:4(8Z,11Z,14Z,17Z)); PC(20:3(5Z,11Z,14Z)-O(8,9)/20:5(5Z,8Z,11Z,14Z,17Z)); PC(20:3(5Z,11Z,14Z)-O(8,9)/22:0); PC(20:3(5Z,11Z,14Z)-O(8,9)/22:1(13Z)); PC(20:3(5Z,11Z,14Z)-O(8,9)/22:2(13Z,16Z)); PC(20:3(5Z,11Z,14Z)-O(8,9)/22:3(10Z,13Z,16Z)); PC(20:3(5Z,11Z,14Z)-O(8,9)/22:4(7Z,10Z,13Z,16Z)); PC(20:3(5Z,11Z,14Z)-O(8,9)/22:5(4Z,7Z,10Z,13Z,16Z)); PC(20:3(5Z,11Z,14Z)-O(8,9)/22:5(7Z,10Z,13Z,16Z,19Z)); PC(20:3(5Z,11Z,14Z)-O(8,9)/22:6(4Z,7Z,10Z,13Z,16Z,19Z)); PC(20:3(5Z,11Z,14Z)-O(8,9)/24:0); PC(20:3(5Z,11Z,14Z)-O(8,9)/24:1(15Z)); PC(20:3(5Z,11Z,14Z)-O(8,9)/2:0); PC(20:3(5Z,11Z,14Z)-O(8,9)/DiMe(11,3)); PC(20:3(5Z,11Z,14Z)-O(8,9)/DiMe(11,5)); PC(20:3(5Z,11Z,14Z)-O(8,9)/DiMe(13,5)); PC(20:3(5Z,11Z,14Z)-O(8,9)/DiMe(9,3)); PC(20:3(5Z,11Z,14Z)-O(8,9)/DiMe(9,5)); PC(20:3(5Z,11Z,14Z)-O(8,9)/P-16:0); PC(20:3(5Z,11Z,14Z)-O(8,9)/P-18:0); PC(20:3(5Z,11Z,14Z)-O(8,9)/P-18:1(11Z)); PC(20:3(5Z,11Z,14Z)-O(8,9)/P-18:1(9Z)); PC(20:3(5Z,8Z,11Z)-O(14R,15S)/14:0); PC(20:3(5Z,8Z,11Z)-O(14R,15S)/14:1(9Z)); PC(20:3(5Z,8Z,11Z)-O(14R,15S)/15:0); PC(20:3(5Z,8Z,11Z)-O(14R,15S)/16:0); PC(20:3(5Z,8Z,11Z)-O(14R,15S)/16:1(9Z)); PC(20:3(5Z,8Z,11Z)-O(14R,15S)/17:0); PC(20:3(5Z,8Z,11Z)-O(14R,15S)/18:0); PC(20:3(5Z,8Z,11Z)-O(14R,15S)/18:1(11Z)); PC(20:3(5Z,8Z,11Z)-O(14R,15S)/18:1(9Z)); PC(20:3(5Z,8Z,11Z)-O(14R,15S)/18:2(9Z,12Z)); PC(20:3(5Z,8Z,11Z)-O(14R,15S)/18:3(6Z,9Z,12Z)); PC(20:3(5Z,8Z,11Z)-O(14R,15S)/18:3(9Z,12Z,15Z)); PC(20:3(5Z,8Z,11Z)-O(14R,15S)/18:4(6Z,9Z,12Z,15Z)); PC(20:3(5Z,8Z,11Z)-O(14R,15S)/20:0); PC(20:3(5Z,8Z,11Z)-O(14R,15S)/20:1(11Z)); PC(20:3(5Z,8Z,11Z)-O(14R,15S)/20:2(11Z,14Z)); PC(20:3(5Z,8Z,11Z)-O(14R,15S)/20:3(5Z,8Z,11Z)); PC(20:3(5Z,8Z,11Z)-O(14R,15S)/20:3(8Z,11Z,14Z)); PC(20:3(5Z,8Z,11Z)-O(14R,15S)/20:4(5Z,8Z,11Z,14Z)); PC(20:3(5Z,8Z,11Z)-O(14R,15S)/20:4(8Z,11Z,14Z,17Z)); PC(20:3(5Z,8Z,11Z)-O(14R,15S)/20:5(5Z,8Z,11Z,14Z,17Z)); PC(20:3(5Z,8Z,11Z)-O(14R,15S)/22:0); PC(20:3(5Z,8Z,11Z)-O(14R,15S)/22:1(13Z)); PC(20:3(5Z,8Z,11Z)-O(14R,15S)/22:2(13Z,16Z)); PC(20:3(5Z,8Z,11Z)-O(14R,15S)/22:3(10Z,13Z,16Z)); PC(20:3(5Z,8Z,11Z)-O(14R,15S)/22:4(7Z,10Z,13Z,16Z)); PC(20:3(5Z,8Z,11Z)-O(14R,15S)/22:5(4Z,7Z,10Z,13Z,16Z)); PC(20:3(5Z,8Z,11Z)-O(14R,15S)/22:5(7Z,10Z,13Z,16Z,19Z)); PC(20:3(5Z,8Z,11Z)-O(14R,15S)/22:6(4Z,7Z,10Z,13Z,16Z,19Z)); PC(20:3(5Z,8Z,11Z)-O(14R,15S)/24:0); PC(20:3(5Z,8Z,11Z)-O(14R,15S)/24:1(15Z)); PC(20:3(5Z,8Z,11Z)-O(14R,15S)/2:0); PC(20:3(5Z,8Z,11Z)-O(14R,15S)/DiMe(11,3)); PC(20:3(5Z,8Z,11Z)-O(14R,15S)/DiMe(11,5)); PC(20:3(5Z,8Z,11Z)-O(14R,15S)/DiMe(13,5)); PC(20:3(5Z,8Z,11Z)-O(14R,15S)/DiMe(9,3)); PC(20:3(5Z,8Z,11Z)-O(14R,15S)/DiMe(9,5)); PC(20:3(5Z,8Z,11Z)-O(14R,15S)/P-16:0); PC(20:3(5Z,8Z,11Z)-O(14R,15S)/P-18:0); PC(20:3(5Z,8Z,11Z)-O(14R,15S)/P-18:1(11Z)); PC(20:3(5Z,8Z,11Z)-O(14R,15S)/P-18:1(9Z)); PC(20:3(5Z,8Z,11Z)/18:1(12Z)-2OH(9,10)); PC(20:3(5Z,8Z,11Z)/18:1(12Z)-O(9S,10R)); PC(20:3(5Z,8Z,11Z)/18:1(9Z)-O(12,13)); PC(20:3(5Z,8Z,11Z)/18:2(10E,12Z)+=O(9)); PC(20:3(5Z,8Z,11Z)/18:2(9Z,11E)+=O(13)); PC(20:3(5Z,8Z,11Z)/18:3(10,12,15)-OH(9)); PC(20:3(5Z,8Z,11Z)/18:3(9,11,15)-OH(13)); PC(20:3(5Z,8Z,11Z)/20:3(5Z,11Z,14Z)-O(8,9)); PC(20:3(5Z,8Z,11Z)/20:3(5Z,8Z,11Z)-O(14R,15S)); PC(20:3(5Z,8Z,11Z)/20:3(5Z,8Z,14Z)-O(11S,12R)); PC(20:3(5Z,8Z,11Z)/20:3(6,8,11)-OH(5)); PC(20:3(5Z,8Z,11Z)/20:3(8Z,11Z,14Z)-2OH(5,6)); PC(20:3(5Z,8Z,11Z)/20:3(8Z,11Z,14Z)-O(5,6)); PC(20:3(5Z,8Z,11Z)/20:4(5E,8Z,12Z,14Z)-OH(11R)); PC(20:3(5Z,8Z,11Z)/20:4(5Z,7E,11Z,14Z)-OH(9)); PC(20:3(5Z,8Z,11Z)/20:4(5Z,8Z,10E,14Z)-OH(12S)); PC(20:3(5Z,8Z,11Z)/20:4(5Z,8Z,11Z,13E)+=O(15)); PC(20:3(5Z,8Z,11Z)/20:4(5Z,8Z,11Z,13E)-OH(15S)); PC(20:3(5Z,8Z,11Z)/20:4(5Z,8Z,11Z,14Z)-OH(16R)); PC(20:3(5Z,8Z,11Z)/20:4(5Z,8Z,11Z,14Z)-OH(17)); PC(20:3(5Z,8Z,11Z)/20:4(5Z,8Z,11Z,14Z)-OH(18R)); PC(20:3(5Z,8Z,11Z)/20:4(5Z,8Z,11Z,14Z)-OH(19S)); PC(20:3(5Z,8Z,11Z)/20:4(5Z,8Z,11Z,14Z)-OH(20)); PC(20:3(5Z,8Z,11Z)/20:4(6E,8Z,11Z,13E)-2OH(5S,15S)); PC(20:3(5Z,8Z,11Z)/20:4(6E,8Z,11Z,14Z)+=O(5)); PC(20:3(5Z,8Z,11Z)/20:4(6E,8Z,11Z,14Z)-OH(5S)); PC(20:3(5Z,8Z,11Z)/20:4(6Z,8E,10E,14Z)-2OH(5S,12R)); PC(20:3(5Z,8Z,11Z)/20:4(7E,9E,11Z,13E)-3OH(5S,6R,15S)); PC(20:3(5Z,8Z,11Z)/20:4(8Z,11Z,14Z,17Z)-2OH(5S,6R)); PC(20:3(5Z,8Z,11Z)/20:5(5Z,8Z,10E,14Z,17Z)-OH(12)); PC(20:3(5Z,8Z,11Z)/20:5(5Z,8Z,11Z,14Z,16E)-OH(18)); PC(20:3(5Z,8Z,11Z)/20:5(5Z,8Z,11Z,14Z,16E)-OH(18R)); PC(20:3(5Z,8Z,11Z)/20:5(6E,8Z,11Z,14Z,17Z)-OH(5)); PC(20:3(5Z,8Z,11Z)/20:5(7Z,9Z,11E,13E,17Z)-3OH(5,6,15)); PC(20:3(5Z,8Z,11Z)/22:5(4Z,7Z,10Z,13Z,19Z)-O(16,17)); PC(20:3(5Z,8Z,11Z)/22:6(4Z,7Z,10Z,12E,16Z,19Z)-OH(14)); PC(20:3(5Z,8Z,11Z)/22:6(4Z,7Z,10Z,13E,15E,19Z)-OH(17)); PC(20:3(5Z,8Z,11Z)/22:6(4Z,7Z,11E,13Z,15E,19Z)-2OH(10S,17)); PC(20:3(5Z,8Z,11Z)/22:6(4Z,8Z,10Z,13Z,16Z,19Z)-OH(7)); PC(20:3(5Z,8Z,11Z)/22:6(5Z,7Z,10Z,13Z,16Z,19Z)-OH(4)); PC(20:3(5Z,8Z,11Z)/22:6(5Z,8E,10Z,13Z,15E,19Z)-2OH(7S, 17S)); PC(20:3(5Z,8Z,11Z)/5-iso PGF2VI); PC(20:3(5Z,8Z,11Z)/6 keto-PGF1alpha); PC(20:3(5Z,8Z,11Z)/LTE4); PC(20:3(5Z,8Z,11Z)/PGD1); PC(20:3(5Z,8Z,11Z)/PGD2); PC(20:3(5Z,8Z,11Z)/PGE1); PC(20:3(5Z,8Z,11Z)/PGE2); PC(20:3(5Z,8Z,11Z)/PGF1alpha); PC(20:3(5Z,8Z,11Z)/PGF2alpha); PC(20:3(5Z,8Z,11Z)/PGJ2); PC(20:3(5Z,8Z,11Z)/TXB2); PC(20:3(5Z,8Z,14Z)-O(11S,12R)/14:0); PC(20:3(5Z,8Z,14Z)-O(11S,12R)/14:1(9Z)); PC(20:3(5Z,8Z,14Z)-O(11S,12R)/15:0); PC(20:3(5Z,8Z,14Z)-O(11S,12R)/16:0); PC(20:3(5Z,8Z,14Z)-O(11S,12R)/16:1(9Z)); PC(20:3(5Z,8Z,14Z)-O(11S,12R)/17:0); PC(20:3(5Z,8Z,14Z)-O(11S,12R)/18:0); PC(20:3(5Z,8Z,14Z)-O(11S,12R)/18:1(11Z)); PC(20:3(5Z,8Z,14Z)-O(11S,12R)/18:1(9Z)); PC(20:3(5Z,8Z,14Z)-O(11S,12R)/18:2(9Z,12Z)); PC(20:3(5Z,8Z,14Z)-O(11S,12R)/18:3(6Z,9Z,12Z)); PC(20:3(5Z,8Z,14Z)-O(11S,12R)/18:3(9Z,12Z,15Z)); PC(20:3(5Z,8Z,14Z)-O(11S,12R)/18:4(6Z,9Z,12Z,15Z)); PC(20:3(5Z,8Z,14Z)-O(11S,12R)/20:0); PC(20:3(5Z,8Z,14Z)-O(11S,12R)/20:1(11Z)); PC(20:3(5Z,8Z,14Z)-O(11S,12R)/20:2(11Z,14Z)); PC(20:3(5Z,8Z,14Z)-O(11S,12R)/20:3(5Z,8Z,11Z)); PC(20:3(5Z,8Z,14Z)-O(11S,12R)/20:3(8Z,11Z,14Z)); PC(20:3(5Z,8Z,14Z)-O(11S,12R)/20:4(5Z,8Z,11Z,14Z)); PC(20:3(5Z,8Z,14Z)-O(11S,12R)/20:4(8Z,11Z,14Z,17Z)); PC(20:3(5Z,8Z,14Z)-O(11S,12R)/20:5(5Z,8Z,11Z,14Z,17Z)); PC(20:3(5Z,8Z,14Z)-O(11S,12R)/22:0); PC(20:3(5Z,8Z,14Z)-O(11S,12R)/22:1(13Z)); PC(20:3(5Z,8Z,14Z)-O(11S,12R)/22:2(13Z,16Z)); PC(20:3(5Z,8Z,14Z)-O(11S,12R)/22:3(10Z,13Z,16Z)); PC(20:3(5Z,8Z,14Z)-O(11S,12R)/22:4(7Z,10Z,13Z,16Z)); PC(20:3(5Z,8Z,14Z)-O(11S,12R)/22:5(4Z,7Z,10Z,13Z,16Z)); PC(20:3(5Z,8Z,14Z)-O(11S,12R)/22:5(7Z,10Z,13Z,16Z,19Z)); PC(20:3(5Z,8Z,14Z)-O(11S,12R)/22:6(4Z,7Z,10Z,13Z,16Z,19Z)); PC(20:3(5Z,8Z,14Z)-O(11S,12R)/24:0); PC(20:3(5Z,8Z,14Z)-O(11S,12R)/24:1(15Z)); PC(20:3(5Z,8Z,14Z)-O(11S,12R)/2:0); PC(20:3(5Z,8Z,14Z)-O(11S,12R)/DiMe(11,3)); PC(20:3(5Z,8Z,14Z)-O(11S,12R)/DiMe(11,5)); PC(20:3(5Z,8Z,14Z)-O(11S,12R)/DiMe(13,5)); PC(20:3(5Z,8Z,14Z)-O(11S,12R)/DiMe(9,3)); PC(20:3(5Z,8Z,14Z)-O(11S,12R)/DiMe(9,5)); PC(20:3(5Z,8Z,14Z)-O(11S,12R)/P-16:0); PC(20:3(5Z,8Z,14Z)-O(11S,12R)/P-18:0); PC(20:3(5Z,8Z,14Z)-O(11S,12R)/P-18:1(11Z)); PC(20:3(5Z,8Z,14Z)-O(11S,12R)/P-18:1(9Z)); PC(20:3(6,8,11)-OH(5)/14:0); PC(20:3(6,8,11)-OH(5)/14:1(9Z)); PC(20:3(6,8,11)-OH(5)/15:0); PC(20:3(6,8,11)-OH(5)/16:0); PC(20:3(6,8,11)-OH(5)/16:1(9Z)); PC(20:3(6,8,11)-OH(5)/17:0); PC(20:3(6,8,11)-OH(5)/18:0); PC(20:3(6,8,11)-OH(5)/18:1(11Z)); PC(20:3(6,8,11)-OH(5)/18:1(9Z)); PC(20:3(6,8,11)-OH(5)/18:2(9Z,12Z)); PC(20:3(6,8,11)-OH(5)/18:3(6Z,9Z,12Z)); PC(20:3(6,8,11)-OH(5)/18:3(9Z,12Z,15Z)); PC(20:3(6,8,11)-OH(5)/18:4(6Z,9Z,12Z,15Z)); PC(20:3(6,8,11)-OH(5)/20:0); PC(20:3(6,8,11)-OH(5)/20:1(11Z)); PC(20:3(6,8,11)-OH(5)/20:2(11Z,14Z)); PC(20:3(6,8,11)-OH(5)/20:3(5Z,8Z,11Z)); PC(20:3(6,8,11)-OH(5)/20:3(8Z,11Z,14Z)); PC(20:3(6,8,11)-OH(5)/20:4(5Z,8Z,11Z,14Z)); PC(20:3(6,8,11)-OH(5)/20:4(8Z,11Z,14Z,17Z)); PC(20:3(6,8,11)-OH(5)/20:5(5Z,8Z,11Z,14Z,17Z)); PC(20:3(6,8,11)-OH(5)/22:0); PC(20:3(6,8,11)-OH(5)/22:1(13Z)); PC(20:3(6,8,11)-OH(5)/22:2(13Z,16Z)); PC(20:3(6,8,11)-OH(5)/22:3(10Z,13Z,16Z)); PC(20:3(6,8,11)-OH(5)/22:4(7Z,10Z,13Z,16Z)); PC(20:3(6,8,11)-OH(5)/22:5(4Z,7Z,10Z,13Z,16Z)); PC(20:3(6,8,11)-OH(5)/22:5(7Z,10Z,13Z,16Z,19Z)); PC(20:3(6,8,11)-OH(5)/22:6(4Z,7Z,10Z,13Z,16Z,19Z)); PC(20:3(6,8,11)-OH(5)/24:0); PC(20:3(6,8,11)-OH(5)/24:1(15Z)); PC(20:3(6,8,11)-OH(5)/2:0); PC(20:3(6,8,11)-OH(5)/DiMe(11,3)); PC(20:3(6,8,11)-OH(5)/DiMe(11,5)); PC(20:3(6,8,11)-OH(5)/DiMe(13,5)); PC(20:3(6,8,11)-OH(5)/DiMe(9,3)); PC(20:3(6,8,11)-OH(5)/DiMe(9,5)); PC(20:3(6,8,11)-OH(5)/P-16:0); PC(20:3(6,8,11)-OH(5)/P-18:0); PC(20:3(6,8,11)-OH(5)/P-18:1(11Z)); PC(20:3(6,8,11)-OH(5)/P-18:1(9Z)); PC(20:3(8Z,11Z,14Z)-2OH(5,6)/14:0); PC(20:3(8Z,11Z,14Z)-2OH(5,6)/14:1(9Z)); PC(20:3(8Z,11Z,14Z)-2OH(5,6)/15:0); PC(20:3(8Z,11Z,14Z)-2OH(5,6)/16:0); PC(20:3(8Z,11Z,14Z)-2OH(5,6)/16:1(9Z)); PC(20:3(8Z,11Z,14Z)-2OH(5,6)/17:0); PC(20:3(8Z,11Z,14Z)-2OH(5,6)/18:0); PC(20:3(8Z,11Z,14Z)-2OH(5,6)/18:1(11Z)); PC(20:3(8Z,11Z,14Z)-2OH(5,6)/18:1(9Z)); PC(20:3(8Z,11Z,14Z)-2OH(5,6)/18:2(9Z,12Z)); PC(20:3(8Z,11Z,14Z)-2OH(5,6)/18:3(6Z,9Z,12Z)); PC(20:3(8Z,11Z,14Z)-2OH(5,6)/18:3(9Z,12Z,15Z)); PC(20:3(8Z,11Z,14Z)-2OH(5,6)/18:4(6Z,9Z,12Z,15Z)); PC(20:3(8Z,11Z,14Z)-2OH(5,6)/20:0); PC(20:3(8Z,11Z,14Z)-2OH(5,6)/20:1(11Z)); PC(20:3(8Z,11Z,14Z)-2OH(5,6)/20:2(11Z,14Z)); PC(20:3(8Z,11Z,14Z)-2OH(5,6)/20:3(5Z,8Z,11Z)); PC(20:3(8Z,11Z,14Z)-2OH(5,6)/20:3(8Z,11Z,14Z)); PC(20:3(8Z,11Z,14Z)-2OH(5,6)/20:4(5Z,8Z,11Z,14Z)); PC(20:3(8Z,11Z,14Z)-2OH(5,6)/20:4(8Z,11Z,14Z,17Z)); PC(20:3(8Z,11Z,14Z)-2OH(5,6)/20:5(5Z,8Z,11Z,14Z,17Z)); PC(20:3(8Z,11Z,14Z)-2OH(5,6)/22:0); PC(20:3(8Z,11Z,14Z)-2OH(5,6)/22:1(13Z)); PC(20:3(8Z,11Z,14Z)-2OH(5,6)/22:2(13Z,16Z)); PC(20:3(8Z,11Z,14Z)-2OH(5,6)/22:3(10Z,13Z,16Z)); PC(20:3(8Z,11Z,14Z)-2OH(5,6)/22:4(7Z,10Z,13Z,16Z)); PC(20:3(8Z,11Z,14Z)-2OH(5,6)/22:5(4Z,7Z,10Z,13Z,16Z)); PC(20:3(8Z,11Z,14Z)-2OH(5,6)/22:5(7Z,10Z,13Z,16Z,19Z)); PC(20:3(8Z,11Z,14Z)-2OH(5,6)/22:6(4Z,7Z,10Z,13Z,16Z,19Z)); PC(20:3(8Z,11Z,14Z)-2OH(5,6)/24:0); PC(20:3(8Z,11Z,14Z)-2OH(5,6)/24:1(15Z)); PC(20:3(8Z,11Z,14Z)-2OH(5,6)/2:0); PC(20:3(8Z,11Z,14Z)-2OH(5,6)/DiMe(11,3)); PC(20:3(8Z,11Z,14Z)-2OH(5,6)/DiMe(11,5)); PC(20:3(8Z,11Z,14Z)-2OH(5,6)/DiMe(13,5)); PC(20:3(8Z,11Z,14Z)-2OH(5,6)/DiMe(9,3)); PC(20:3(8Z,11Z,14Z)-2OH(5,6)/DiMe(9,5)); PC(20:3(8Z,11Z,14Z)-2OH(5,6)/P-16:0); PC(20:3(8Z,11Z,14Z)-2OH(5,6)/P-18:0); PC(20:3(8Z,11Z,14Z)-2OH(5,6)/P-18:1(11Z)); PC(20:3(8Z,11Z,14Z)-2OH(5,6)/P-18:1(9Z)); PC(20:3(8Z,11Z,14Z)-O(5,6)/14:0); PC(20:3(8Z,11Z,14Z)-O(5,6)/14:1(9Z)); PC(20:3(8Z,11Z,14Z)-O(5,6)/15:0); PC(20:3(8Z,11Z,14Z)-O(5,6)/16:0); PC(20:3(8Z,11Z,14Z)-O(5,6)/16:1(9Z)); PC(20:3(8Z,11Z,14Z)-O(5,6)/17:0); PC(20:3(8Z,11Z,14Z)-O(5,6)/18:0); PC(20:3(8Z,11Z,14Z)-O(5,6)/18:1(11Z)); PC(20:3(8Z,11Z,14Z)-O(5,6)/18:1(9Z)); PC(20:3(8Z,11Z,14Z)-O(5,6)/18:2(9Z,12Z)); PC(20:3(8Z,11Z,14Z)-O(5,6)/18:3(6Z,9Z,12Z)); PC(20:3(8Z,11Z,14Z)-O(5,6)/18:3(9Z,12Z,15Z)); PC(20:3(8Z,11Z,14Z)-O(5,6)/18:4(6Z,9Z,12Z,15Z)); PC(20:3(8Z,11Z,14Z)-O(5,6)/20:0); PC(20:3(8Z,11Z,14Z)-O(5,6)/20:1(11Z)); PC(20:3(8Z,11Z,14Z)-O(5,6)/20:2(11Z,14Z)); PC(20:3(8Z,11Z,14Z)-O(5,6)/20:3(5Z,8Z,11Z)); PC(20:3(8Z,11Z,14Z)-O(5,6)/20:3(8Z,11Z,14Z)); PC(20:3(8Z,11Z,14Z)-O(5,6)/20:4(5Z,8Z,11Z,14Z)); PC(20:3(8Z,11Z,14Z)-O(5,6)/20:4(8Z,11Z,14Z,17Z)); PC(20:3(8Z,11Z,14Z)-O(5,6)/20:5(5Z,8Z,11Z,14Z,17Z)); PC(20:3(8Z,11Z,14Z)-O(5,6)/22:0); PC(20:3(8Z,11Z,14Z)-O(5,6)/22:1(13Z)); PC(20:3(8Z,11Z,14Z)-O(5,6)/22:2(13Z,16Z)); PC(20:3(8Z,11Z,14Z)-O(5,6)/22:3(10Z,13Z,16Z)); PC(20:3(8Z,11Z,14Z)-O(5,6)/22:4(7Z,10Z,13Z,16Z)); PC(20:3(8Z,11Z,14Z)-O(5,6)/22:5(4Z,7Z,10Z,13Z,16Z)); PC(20:3(8Z,11Z,14Z)-O(5,6)/22:5(7Z,10Z,13Z,16Z,19Z)); PC(20:3(8Z,11Z,14Z)-O(5,6)/22:6(4Z,7Z,10Z,13Z,16Z,19Z)); PC(20:3(8Z,11Z,14Z)-O(5,6)/24:0); PC(20:3(8Z,11Z,14Z)-O(5,6)/24:1(15Z)); PC(20:3(8Z,11Z,14Z)-O(5,6)/2:0); PC(20:3(8Z,11Z,14Z)-O(5,6)/DiMe(11,3)); PC(20:3(8Z,11Z,14Z)-O(5,6)/DiMe(11,5)); PC(20:3(8Z,11Z,14Z)-O(5,6)/DiMe(13,5)); PC(20:3(8Z,11Z,14Z)-O(5,6)/DiMe(9,3)); PC(20:3(8Z,11Z,14Z)-O(5,6)/DiMe(9,5)); PC(20:3(8Z,11Z,14Z)-O(5,6)/P-16:0); PC(20:3(8Z,11Z,14Z)-O(5,6)/P-18:0); PC(20:3(8Z,11Z,14Z)-O(5,6)/P-18:1(11Z)); PC(20:3(8Z,11Z,14Z)-O(5,6)/P-18:1(9Z)); PC(20:3(8Z,11Z,14Z)/18:1(12Z)-2OH(9,10)); PC(20:3(8Z,11Z,14Z)/18:1(12Z)-O(9S,10R)); PC(20:3(8Z,11Z,14Z)/18:1(9Z)-O(12,13)); PC(20:3(8Z,11Z,14Z)/18:2(10E,12Z)+=O(9)); PC(20:3(8Z,11Z,14Z)/18:2(9Z,11E)+=O(13)); PC(20:3(8Z,11Z,14Z)/18:3(10,12,15)-OH(9)); PC(20:3(8Z,11Z,14Z)/18:3(9,11,15)-OH(13)); PC(20:3(8Z,11Z,14Z)/20:3(5Z,11Z,14Z)-O(8,9)); PC(20:3(8Z,11Z,14Z)/20:3(5Z,8Z,11Z)-O(14R,15S)); PC(20:3(8Z,11Z,14Z)/20:3(5Z,8Z,14Z)-O(11S,12R)); PC(20:3(8Z,11Z,14Z)/20:3(6,8,11)-OH(5)); PC(20:3(8Z,11Z,14Z)/20:3(8Z,11Z,14Z)-2OH(5,6)); PC(20:3(8Z,11Z,14Z)/20:3(8Z,11Z,14Z)-O(5,6)); PC(20:3(8Z,11Z,14Z)/20:4(5E,8Z,12Z,14Z)-OH(11R)); PC(20:3(8Z,11Z,14Z)/20:4(5Z,7E,11Z,14Z)-OH(9)); PC(20:3(8Z,11Z,14Z)/20:4(5Z,8Z,10E,14Z)-OH(12S)); PC(20:3(8Z,11Z,14Z)/20:4(5Z,8Z,11Z,13E)+=O(15)); PC(20:3(8Z,11Z,14Z)/20:4(5Z,8Z,11Z,13E)-OH(15S)); PC(20:3(8Z,11Z,14Z)/20:4(5Z,8Z,11Z,14Z)-OH(16R)); PC(20:3(8Z,11Z,14Z)/20:4(5Z,8Z,11Z,14Z)-OH(17)); PC(20:3(8Z,11Z,14Z)/20:4(5Z,8Z,11Z,14Z)-OH(18R)); PC(20:3(8Z,11Z,14Z)/20:4(5Z,8Z,11Z,14Z)-OH(19S)); PC(20:3(8Z,11Z,14Z)/20:4(5Z,8Z,11Z,14Z)-OH(20)); PC(20:3(8Z,11Z,14Z)/20:4(6E,8Z,11Z,13E)-2OH(5S,15S)); PC(20:3(8Z,11Z,14Z)/20:4(6E,8Z,11Z,14Z)+=O(5)); PC(20:3(8Z,11Z,14Z)/20:4(6E,8Z,11Z,14Z)-OH(5S)); PC(20:3(8Z,11Z,14Z)/20:4(6Z,8E,10E,14Z)-2OH(5S,12R)); PC(20:3(8Z,11Z,14Z)/20:4(7E,9E,11Z,13E)-3OH(5S,6R,15S)); PC(20:3(8Z,11Z,14Z)/20:4(8Z,11Z,14Z,17Z)-2OH(5S,6R)); PC(20:3(8Z,11Z,14Z)/20:5(5Z,8Z,10E,14Z,17Z)-OH(12)); PC(20:3(8Z,11Z,14Z)/20:5(5Z,8Z,11Z,14Z,16E)-OH(18)); PC(20:3(8Z,11Z,14Z)/20:5(5Z,8Z,11Z,14Z,16E)-OH(18R)); PC(20:3(8Z,11Z,14Z)/20:5(6E,8Z,11Z,14Z,17Z)-OH(5)); PC(20:3(8Z,11Z,14Z)/20:5(7Z,9Z,11E,13E,17Z)-3OH(5,6,15)); PC(20:3(8Z,11Z,14Z)/22:5(4Z,7Z,10Z,13Z,19Z)-O(16,17)); PC(20:3(8Z,11Z,14Z)/22:6(4Z,7Z,10Z,12E,16Z,19Z)-OH(14)); PC(20:3(8Z,11Z,14Z)/22:6(4Z,7Z,10Z,13E,15E,19Z)-OH(17)); PC(20:3(8Z,11Z,14Z)/22:6(4Z,7Z,11E,13Z,15E,19Z)-2OH(10S,17)); PC(20:3(8Z,11Z,14Z)/22:6(4Z,8Z,10Z,13Z,16Z,19Z)-OH(7)); PC(20:3(8Z,11Z,14Z)/22:6(5Z,7Z,10Z,13Z,16Z,19Z)-OH(4)); PC(20:3(8Z,11Z,14Z)/22:6(5Z,8E,10Z,13Z,15E,19Z)-2OH(7S, 17S)); PC(20:3(8Z,11Z,14Z)/5-iso PGF2VI); PC(20:3(8Z,11Z,14Z)/6 keto-PGF1alpha); PC(20:3(8Z,11Z,14Z)/LTE4); PC(20:3(8Z,11Z,14Z)/PGD1); PC(20:3(8Z,11Z,14Z)/PGD2); PC(20:3(8Z,11Z,14Z)/PGE1); PC(20:3(8Z,11Z,14Z)/PGE2); PC(20:3(8Z,11Z,14Z)/PGF1alpha); PC(20:3(8Z,11Z,14Z)/PGF2alpha); PC(20:3(8Z,11Z,14Z)/PGJ2); PC(20:3(8Z,11Z,14Z)/TXB2); PC(20:4(5E,8Z,12Z,14Z)-OH(11R)/14:0); PC(20:4(5E,8Z,12Z,14Z)-OH(11R)/14:1(9Z)); PC(20:4(5E,8Z,12Z,14Z)-OH(11R)/15:0); PC(20:4(5E,8Z,12Z,14Z)-OH(11R)/16:0); PC(20:4(5E,8Z,12Z,14Z)-OH(11R)/16:1(9Z)); PC(20:4(5E,8Z,12Z,14Z)-OH(11R)/17:0); PC(20:4(5E,8Z,12Z,14Z)-OH(11R)/18:0); PC(20:4(5E,8Z,12Z,14Z)-OH(11R)/18:1(11Z)); PC(20:4(5E,8Z,12Z,14Z)-OH(11R)/18:1(9Z)); PC(20:4(5E,8Z,12Z,14Z)-OH(11R)/18:2(9Z,12Z)); PC(20:4(5E,8Z,12Z,14Z)-OH(11R)/18:3(6Z,9Z,12Z)); PC(20:4(5E,8Z,12Z,14Z)-OH(11R)/18:3(9Z,12Z,15Z)); PC(20:4(5E,8Z,12Z,14Z)-OH(11R)/18:4(6Z,9Z,12Z,15Z)); PC(20:4(5E,8Z,12Z,14Z)-OH(11R)/20:0); PC(20:4(5E,8Z,12Z,14Z)-OH(11R)/20:1(11Z)); PC(20:4(5E,8Z,12Z,14Z)-OH(11R)/20:2(11Z,14Z)); PC(20:4(5E,8Z,12Z,14Z)-OH(11R)/20:3(5Z,8Z,11Z)); PC(20:4(5E,8Z,12Z,14Z)-OH(11R)/20:3(8Z,11Z,14Z)); PC(20:4(5E,8Z,12Z,14Z)-OH(11R)/20:4(5Z,8Z,11Z,14Z)); PC(20:4(5E,8Z,12Z,14Z)-OH(11R)/20:4(8Z,11Z,14Z,17Z)); PC(20:4(5E,8Z,12Z,14Z)-OH(11R)/20:5(5Z,8Z,11Z,14Z,17Z)); PC(20:4(5E,8Z,12Z,14Z)-OH(11R)/22:0); PC(20:4(5E,8Z,12Z,14Z)-OH(11R)/22:1(13Z)); PC(20:4(5E,8Z,12Z,14Z)-OH(11R)/22:2(13Z,16Z)); PC(20:4(5E,8Z,12Z,14Z)-OH(11R)/22:3(10Z,13Z,16Z)); PC(20:4(5E,8Z,12Z,14Z)-OH(11R)/22:4(7Z,10Z,13Z,16Z)); PC(20:4(5E,8Z,12Z,14Z)-OH(11R)/22:5(4Z,7Z,10Z,13Z,16Z)); PC(20:4(5E,8Z,12Z,14Z)-OH(11R)/22:5(7Z,10Z,13Z,16Z,19Z)); PC(20:4(5E,8Z,12Z,14Z)-OH(11R)/22:6(4Z,7Z,10Z,13Z,16Z,19Z)); PC(20:4(5E,8Z,12Z,14Z)-OH(11R)/24:0); PC(20:4(5E,8Z,12Z,14Z)-OH(11R)/24:1(15Z)); PC(20:4(5E,8Z,12Z,14Z)-OH(11R)/2:0); PC(20:4(5E,8Z,12Z,14Z)-OH(11R)/DiMe(11,3)); PC(20:4(5E,8Z,12Z,14Z)-OH(11R)/DiMe(11,5)); PC(20:4(5E,8Z,12Z,14Z)-OH(11R)/DiMe(13,5)); PC(20:4(5E,8Z,12Z,14Z)-OH(11R)/DiMe(9,3)); PC(20:4(5E,8Z,12Z,14Z)-OH(11R)/DiMe(9,5)); PC(20:4(5E,8Z,12Z,14Z)-OH(11R)/P-16:0); PC(20:4(5E,8Z,12Z,14Z)-OH(11R)/P-18:0); PC(20:4(5E,8Z,12Z,14Z)-OH(11R)/P-18:1(11Z)); PC(20:4(5E,8Z,12Z,14Z)-OH(11R)/P-18:1(9Z)); PC(20:4(5Z,7E,11Z,14Z)-OH(9)/14:0); PC(20:4(5Z,7E,11Z,14Z)-OH(9)/14:1(9Z)); PC(20:4(5Z,7E,11Z,14Z)-OH(9)/15:0); PC(20:4(5Z,7E,11Z,14Z)-OH(9)/16:0); PC(20:4(5Z,7E,11Z,14Z)-OH(9)/16:1(9Z)); PC(20:4(5Z,7E,11Z,14Z)-OH(9)/17:0); PC(20:4(5Z,7E,11Z,14Z)-OH(9)/18:0); PC(20:4(5Z,7E,11Z,14Z)-OH(9)/18:1(11Z)); PC(20:4(5Z,7E,11Z,14Z)-OH(9)/18:1(9Z)); PC(20:4(5Z,7E,11Z,14Z)-OH(9)/18:2(9Z,12Z)); PC(20:4(5Z,7E,11Z,14Z)-OH(9)/18:3(6Z,9Z,12Z)); PC(20:4(5Z,7E,11Z,14Z)-OH(9)/18:3(9Z,12Z,15Z)); PC(20:4(5Z,7E,11Z,14Z)-OH(9)/18:4(6Z,9Z,12Z,15Z)); PC(20:4(5Z,7E,11Z,14Z)-OH(9)/20:0); PC(20:4(5Z,7E,11Z,14Z)-OH(9)/20:1(11Z)); PC(20:4(5Z,7E,11Z,14Z)-OH(9)/20:2(11Z,14Z)); PC(20:4(5Z,7E,11Z,14Z)-OH(9)/20:3(5Z,8Z,11Z)); PC(20:4(5Z,7E,11Z,14Z)-OH(9)/20:3(8Z,11Z,14Z)); PC(20:4(5Z,7E,11Z,14Z)-OH(9)/20:4(5Z,8Z,11Z,14Z)); PC(20:4(5Z,7E,11Z,14Z)-OH(9)/20:4(8Z,11Z,14Z,17Z)); PC(20:4(5Z,7E,11Z,14Z)-OH(9)/20:5(5Z,8Z,11Z,14Z,17Z)); PC(20:4(5Z,7E,11Z,14Z)-OH(9)/22:0); PC(20:4(5Z,7E,11Z,14Z)-OH(9)/22:1(13Z)); PC(20:4(5Z,7E,11Z,14Z)-OH(9)/22:2(13Z,16Z)); PC(20:4(5Z,7E,11Z,14Z)-OH(9)/22:3(10Z,13Z,16Z)); PC(20:4(5Z,7E,11Z,14Z)-OH(9)/22:4(7Z,10Z,13Z,16Z)); PC(20:4(5Z,7E,11Z,14Z)-OH(9)/22:5(4Z,7Z,10Z,13Z,16Z)); PC(20:4(5Z,7E,11Z,14Z)-OH(9)/22:5(7Z,10Z,13Z,16Z,19Z)); PC(20:4(5Z,7E,11Z,14Z)-OH(9)/22:6(4Z,7Z,10Z,13Z,16Z,19Z)); PC(20:4(5Z,7E,11Z,14Z)-OH(9)/24:0); PC(20:4(5Z,7E,11Z,14Z)-OH(9)/24:1(15Z)); PC(20:4(5Z,7E,11Z,14Z)-OH(9)/2:0); PC(20:4(5Z,7E,11Z,14Z)-OH(9)/DiMe(11,3)); PC(20:4(5Z,7E,11Z,14Z)-OH(9)/DiMe(11,5)); PC(20:4(5Z,7E,11Z,14Z)-OH(9)/DiMe(13,5)); PC(20:4(5Z,7E,11Z,14Z)-OH(9)/DiMe(9,3)); PC(20:4(5Z,7E,11Z,14Z)-OH(9)/DiMe(9,5)); PC(20:4(5Z,7E,11Z,14Z)-OH(9)/P-16:0); PC(20:4(5Z,7E,11Z,14Z)-OH(9)/P-18:0); PC(20:4(5Z,7E,11Z,14Z)-OH(9)/P-18:1(11Z)); PC(20:4(5Z,7E,11Z,14Z)-OH(9)/P-18:1(9Z)); PC(20:4(5Z,8Z,10E,14Z)-OH(12S)/14:0); PC(20:4(5Z,8Z,10E,14Z)-OH(12S)/14:1(9Z)); PC(20:4(5Z,8Z,10E,14Z)-OH(12S)/15:0); PC(20:4(5Z,8Z,10E,14Z)-OH(12S)/16:0); PC(20:4(5Z,8Z,10E,14Z)-OH(12S)/16:1(9Z)); PC(20:4(5Z,8Z,10E,14Z)-OH(12S)/17:0); PC(20:4(5Z,8Z,10E,14Z)-OH(12S)/18:0); PC(20:4(5Z,8Z,10E,14Z)-OH(12S)/18:1(11Z)); PC(20:4(5Z,8Z,10E,14Z)-OH(12S)/18:1(9Z)); PC(20:4(5Z,8Z,10E,14Z)-OH(12S)/18:2(9Z,12Z)); PC(20:4(5Z,8Z,10E,14Z)-OH(12S)/18:3(6Z,9Z,12Z)); PC(20:4(5Z,8Z,10E,14Z)-OH(12S)/18:3(9Z,12Z,15Z)); PC(20:4(5Z,8Z,10E,14Z)-OH(12S)/18:4(6Z,9Z,12Z,15Z)); PC(20:4(5Z,8Z,10E,14Z)-OH(12S)/20:0); PC(20:4(5Z,8Z,10E,14Z)-OH(12S)/20:1(11Z)); PC(20:4(5Z,8Z,10E,14Z)-OH(12S)/20:2(11Z,14Z)); PC(20:4(5Z,8Z,10E,14Z)-OH(12S)/20:3(5Z,8Z,11Z)); PC(20:4(5Z,8Z,10E,14Z)-OH(12S)/20:3(8Z,11Z,14Z)); PC(20:4(5Z,8Z,10E,14Z)-OH(12S)/20:4(5Z,8Z,11Z,14Z)); PC(20:4(5Z,8Z,10E,14Z)-OH(12S)/20:4(8Z,11Z,14Z,17Z)); PC(20:4(5Z,8Z,10E,14Z)-OH(12S)/20:5(5Z,8Z,11Z,14Z,17Z)); PC(20:4(5Z,8Z,10E,14Z)-OH(12S)/22:0); PC(20:4(5Z,8Z,10E,14Z)-OH(12S)/22:1(13Z)); PC(20:4(5Z,8Z,10E,14Z)-OH(12S)/22:2(13Z,16Z)); PC(20:4(5Z,8Z,10E,14Z)-OH(12S)/22:3(10Z,13Z,16Z)); PC(20:4(5Z,8Z,10E,14Z)-OH(12S)/22:4(7Z,10Z,13Z,16Z)); PC(20:4(5Z,8Z,10E,14Z)-OH(12S)/22:5(4Z,7Z,10Z,13Z,16Z)); PC(20:4(5Z,8Z,10E,14Z)-OH(12S)/22:5(7Z,10Z,13Z,16Z,19Z)); PC(20:4(5Z,8Z,10E,14Z)-OH(12S)/22:6(4Z,7Z,10Z,13Z,16Z,19Z)); PC(20:4(5Z,8Z,10E,14Z)-OH(12S)/24:0); PC(20:4(5Z,8Z,10E,14Z)-OH(12S)/24:1(15Z)); PC(20:4(5Z,8Z,10E,14Z)-OH(12S)/2:0); PC(20:4(5Z,8Z,10E,14Z)-OH(12S)/DiMe(11,3)); PC(20:4(5Z,8Z,10E,14Z)-OH(12S)/DiMe(11,5)); PC(20:4(5Z,8Z,10E,14Z)-OH(12S)/DiMe(13,5)); PC(20:4(5Z,8Z,10E,14Z)-OH(12S)/DiMe(9,3)); PC(20:4(5Z,8Z,10E,14Z)-OH(12S)/DiMe(9,5)); PC(20:4(5Z,8Z,10E,14Z)-OH(12S)/P-16:0); PC(20:4(5Z,8Z,10E,14Z)-OH(12S)/P-18:0); PC(20:4(5Z,8Z,10E,14Z)-OH(12S)/P-18:1(11Z)); PC(20:4(5Z,8Z,10E,14Z)-OH(12S)/P-18:1(9Z)); PC(20:4(5Z,8Z,11Z,13E)+=O(15)/14:0); PC(20:4(5Z,8Z,11Z,13E)+=O(15)/14:1(9Z)); PC(20:4(5Z,8Z,11Z,13E)+=O(15)/15:0); PC(20:4(5Z,8Z,11Z,13E)+=O(15)/16:0); PC(20:4(5Z,8Z,11Z,13E)+=O(15)/16:1(9Z)); PC(20:4(5Z,8Z,11Z,13E)+=O(15)/17:0); PC(20:4(5Z,8Z,11Z,13E)+=O(15)/18:0); PC(20:4(5Z,8Z,11Z,13E)+=O(15)/18:1(11Z)); PC(20:4(5Z,8Z,11Z,13E)+=O(15)/18:1(9Z)); PC(20:4(5Z,8Z,11Z,13E)+=O(15)/18:2(9Z,12Z)); PC(20:4(5Z,8Z,11Z,13E)+=O(15)/18:3(6Z,9Z,12Z)); PC(20:4(5Z,8Z,11Z,13E)+=O(15)/18:3(9Z,12Z,15Z)); PC(20:4(5Z,8Z,11Z,13E)+=O(15)/18:4(6Z,9Z,12Z,15Z)); PC(20:4(5Z,8Z,11Z,13E)+=O(15)/20:0); PC(20:4(5Z,8Z,11Z,13E)+=O(15)/20:1(11Z)); PC(20:4(5Z,8Z,11Z,13E)+=O(15)/20:2(11Z,14Z)); PC(20:4(5Z,8Z,11Z,13E)+=O(15)/20:3(5Z,8Z,11Z)); PC(20:4(5Z,8Z,11Z,13E)+=O(15)/20:3(8Z,11Z,14Z)); PC(20:4(5Z,8Z,11Z,13E)+=O(15)/20:4(5Z,8Z,11Z,14Z)); PC(20:4(5Z,8Z,11Z,13E)+=O(15)/20:4(8Z,11Z,14Z,17Z)); PC(20:4(5Z,8Z,11Z,13E)+=O(15)/20:5(5Z,8Z,11Z,14Z,17Z)); PC(20:4(5Z,8Z,11Z,13E)+=O(15)/22:0); PC(20:4(5Z,8Z,11Z,13E)+=O(15)/22:1(13Z)); PC(20:4(5Z,8Z,11Z,13E)+=O(15)/22:2(13Z,16Z)); PC(20:4(5Z,8Z,11Z,13E)+=O(15)/22:4(7Z,10Z,13Z,16Z)); PC(20:4(5Z,8Z,11Z,13E)+=O(15)/22:5(4Z,7Z,10Z,13Z,16Z)); PC(20:4(5Z,8Z,11Z,13E)+=O(15)/22:5(7Z,10Z,13Z,16Z,19Z)); PC(20:4(5Z,8Z,11Z,13E)+=O(15)/22:6(4Z,7Z,10Z,13Z,16Z,19Z)); PC(20:4(5Z,8Z,11Z,13E)+=O(15)/24:0); PC(20:4(5Z,8Z,11Z,13E)+=O(15)/24:1(15Z)); PC(20:4(5Z,8Z,11Z,13E)+=O(15)/2:0); PC(20:4(5Z,8Z,11Z,13E)+=O(15)/DiMe(11,3)); PC(20:4(5Z,8Z,11Z,13E)+=O(15)/DiMe(11,5)); PC(20:4(5Z,8Z,11Z,13E)+=O(15)/DiMe(13,5)); PC(20:4(5Z,8Z,11Z,13E)+=O(15)/DiMe(9,3)); PC(20:4(5Z,8Z,11Z,13E)+=O(15)/DiMe(9,5)); PC(20:4(5Z,8Z,11Z,13E)+=O(15)/P-16:0)